KBase model GCF_000800395.1: Lipopolysaccharide Biosynthesis / Recycling
Organism: Deinococcus radiopugnans
10 reactions.
The model file names no subsystems; reactions are grouped by the subsystem or pathway that their identifiers have in BiGG, VMH, KEGG or MetaCyc, so a group may be only a fragment of its pathway.

1. LPS heptose kinase I (LPS core synthesis) (rxn08708_c0)
   ATP + heptosyl-heptosyl-kdo2-lipidA -> ADP + 4 H+ + phospho-heptosyl-heptosyl-kdo2-lipidA  (cytosol)

2. heptosyltransferase III (LPS core synthesis) (rxn08712_c0)
   ADP-L-glycero-D-manno-heptose + phospho-heptosyl-heptosyl-kdo2-lipidA -> ADP + heptosyl-phospho-heptosyl-heptosyl-kdo2-lipidA  (cytosol)

3. LPS heptose kinase II (LPS core synthesis) (rxn08709_c0)
   ATP + heptosyl-phospho-heptosyl-heptosyl-kdo2-lipidA -> ADP + H+ + phospho-heptosyl-phospho-heptosyl-heptosyl-kdo2-lipidA  (cytosol)

4. 3-deoxy-D-manno-octulosonic acid transferase III (LPS core biosynthesis) (rxn08954_c0)
   CMP-KDO + phospho-heptosyl-phospho-heptosyl-heptosyl-kdo2-lipidA -> CMP + H+ + kdo-phospho-heptosyl-phospho-heptosyl-heptosyl-kdo2-lipidA  (cytosol)

5. rhamnosyltransferase I (LPS core biosynthesis) (rxn09225_c0)
   4 H+ + dTDP-rhamnose + kdo-phospho-heptosyl-phospho-heptosyl-heptosyl-kdo2-lipidA -> dTDP + inner core oligosaccharide lipid A  (cytosol)

6. glucosyltransferase I (LPS core synthesis) (rxn08618_c0)
   UDP-glucose + inner core oligosaccharide lipid A -> UDP + 4 H+ + glucosyl-inner core oligosaccharide lipid A  (cytosol)

7. galactosyltransferase I (LPS core synthesis) (rxn08583_c0)
   UDP-glucose + glucosyl-inner core oligosaccharide lipid A -> UDP + galactosyl-glucosyl-inner core oligosaccharide lipid A  (cytosol)

8. glucosyltransferase II (LPS core synthesis) (rxn08619_c0)
   UDP-glucose + galactosyl-glucosyl-inner core oligosaccharide lipid A -> UDP + glucosyl-galactosyl-glucosyl-inner core oligosaccharide lipid A  (cytosol)

9. glucosyltransferase III (LPS core synthesis) (rxn08620_c0)
   UDP-glucose + glucosyl-galactosyl-glucosyl-inner core oligosaccharide lipid A -> UDP + glucosyl-glucosyl-galactosyl-glucosyl-inner core oligosaccharide lipid A  (cytosol)

10. heptosyltransferase IV (LPS core synthesis) (rxn08713_c0)
   ADP-L-glycero-D-manno-heptose + glucosyl-glucosyl-galactosyl-glucosyl-inner core oligosaccharide lipid A -> ADP + core oligosaccharide lipid A  (cytosol)